One subsystem of KBase model GCF_001499615.1, a genome-scale metabolic model of Acetobacter senegalensis: 6 reactions and 3 genes.
The model file names no subsystems; reactions are grouped by the subsystem or pathway that their identifiers have in BiGG, VMH, KEGG or MetaCyc, so a group may be only a fragment of its pathway.

1. 5,10-methylenetetrahydrofolate:NADP+ oxidoreductase, EC 1.5.1.5
   NADP + 5-10-Methylenetetrahydrofolate ⇌ NADPH + 5-10-Methenyltetrahydrofolate  (cytosol)
   Genes: ASN_RS10170

2. 5,10-Methenyltetrahydrofolate 5-hydrolase(decyclizing), EC 3.5.4.9
   H2O + 5-10-Methenyltetrahydrofolate ⇌ H+ + 10-Formyltetrahydrofolate  (cytosol)
   Genes: ASN_RS10170

3. 5-Formyltetrahydrofolate cyclo-ligase (ADP-forming), EC 6.3.3.2
   ATP + 5-Formyltetrahydrofolate → ADP + Phosphate + 5-10-Methenyltetrahydrofolate  (cytosol)
   Genes: ASN_RS10305

4. 5,6,7,8-Tetrahydrofolate:NADP+ oxidoreductase, EC 1.5.1.3
   NADP + Tetrahydrofolate ⇌ NADPH + H+ + Dihydrofolate  (cytosol)
   Genes: ASN_RS06755

5. Dihydrofolate:NADP+ oxidoreductase, EC 1.5.1.3
   NADP + Dihydrofolate ⇌ NADPH + H+ + Folate  (cytosol)
   Genes: ASN_RS06755

6. 5-methyltetrahydrofolate:NADP+ oxidoreductase, EC 1.5.1.20
   NADPH + H+ + 5-10-Methylenetetrahydrofolate → NADP + 5-Methyltetrahydrofolate  (cytosol)

Genes: ASN_RS10170, ASN_RS10305, ASN_RS06755

Subsystem: One carbon pool by folate